5-hydroxybenzimidazolyl adenosylcobamide biosynthesis from adenosylcobinamide-GDP in an organism or community that the file does not name
Subsystem of C_beijerinckii_13821 (DriesClose/Validation-PaRMMoSaHN), a genome-scale metabolic model of an organism or community that the file does not name. It holds 6 reactions and 2 genes.

- Nicotinate ribonucleotide + Dimethylbenzimidazole <-> H+ + Niacin + alpha-Ribazole 5'-phosphate in the cytosol. Nicotinate-nucleotide:dimethylbenzimidazole phospho-D-ribosyltransferase (EC 2.4.2.21), encoded by EGBHEG_20000. KEGG R04148; MetaNetX MNXR101979.
- H2O + alpha-Ribazole 5'-phosphate -> Phosphate + alpha-Ribazole in the cytosol. alpha-ribazole 5-phosphate phosphatase (EC 3.1.3.73), no gene assigned. KEGG R04594; MetaNetX MNXR104116.
- alpha-Ribazole + Adenosylcobinamide-GDP <-> H+ + GMP + Calomide in the cytosol. Adenosylcobalamin 5'-phosphate synthase (EC 2.7.8.26), encoded by EGBHEG_20015. KEGG R05223; MetaNetX MNXR95469.
- Nicotinate ribonucleotide + 5-hydroxybenzimidazole -> H+ + Niacin + N1-(5-Phospho-alpha-D-ribosyl)-5-hydroxybenzimidazole in the cytosol. Nicotinate-nucleotide 5-hydroxybenzimidazole phosphoribosyltransferase (EC 2.4.2.21), encoded by EGBHEG_20000.
- Adenosylcobinamide-GDP + N1-(5-Phospho-alpha-D-ribosyl)-5-hydroxybenzimidazole -> H+ + GMP + Coalpha-[alpha-(5-hydroxybenzimidazolyl)]-Cobeta-adenosylcobamide 5'-phosphate in the cytosol. adenosylcobinamide-GDP ribazoletransferase (EC 2.7.8.26), encoded by EGBHEG_20015.
- H2O + Coalpha-[alpha-(5-hydroxybenzimidazolyl)]-Cobeta-adenosylcobamide 5'-phosphate -> Phosphate + Coalpha-[alpha-(5-hydroxybenzimidazolyl)]-Cobeta-adenosylcobamide in the cytosol. adenosylcobalamin/?-ribazole phosphatase (EC 3.1.3.73), no gene assigned.